Pathway: Glycerolipid metabolism - Verrucomicrobia bacterium IMCC26134
KEGG pathway vba00561
Organism: Verrucomicrobia bacterium IMCC26134 (Prokaryotes > Bacteria > Verrucomicrobiota > unclassified Verrucomicrobia)
Genes are placed on KEGG's reference pathway by orthology. The organism may not use every step.
Class: Metabolism > Lipid metabolism

Reactions
1-Acyl-sn-glycerol 3-phosphate => Phosphatidate. Phosphatidate + CoA <=> 1-Acyl-sn-glycerol 3-phosphate + Acyl-CoA (R02241, EC 2.3.1.51). Catalysed by 1-acyl-sn-glycerol-3-phosphate acyltransferase: IMCC26134_06755.
Glycerol => sn-Glycerol 3-phosphate. ATP + Glycerol <=> ADP + sn-Glycerol 3-phosphate (R00847, EC 2.7.1.30). Catalysed by glycerol kinase: IMCC26134_01985, glpK (IMCC26134_13415).
Acyl phosphate + sn-Glycerol 3-phosphate => 1-Acyl-sn-glycerol 3-phosphate. Acyl phosphate + sn-Glycerol 3-phosphate <=> 1-Acyl-sn-glycerol 3-phosphate + Orthophosphate (R12241, EC 2.3.1.275). Catalysed by acyl phosphate:glycerol-3-phosphate acyltransferase: IMCC26134_08980.
Digalactosyl-diacylglycerol => 1,2-Diacyl-3-beta-D-galactosyl-sn-glycerol. Digalactosyl-diacylglycerol + H2O <=> 1,2-Diacyl-3-beta-D-galactosyl-sn-glycerol + D-Galactose (R04470, EC 3.2.1.22). Catalysed by alpha-galactosidase: IMCC26134_08335; alpha-galactosidase: IMCC26134_04990, IMCC26134_05140.
D-Glyceraldehyde <=> D-Glycerate. D-Glyceraldehyde + NAD+ + H2O <=> D-Glycerate + NADH + H+ (R01752, EC 1.2.1.3). Catalysed by aldehyde dehydrogenase (NAD+): IMCC26134_07935.
Acyl-[acyl-carrier protein] => Acyl phosphate. Acyl-[acyl-carrier protein] + Orthophosphate <=> Acyl phosphate + Acyl-carrier protein (R12240, EC 2.3.1.274). Catalysed by phosphate acyltransferase: IMCC26134_05650.

Compounds on the reference map, across all species
UDP-glucose; Acyl-CoA; sn-Glycerol 3-phosphate; D-Glucose 1-phosphate; Glycerone phosphate; Glycerol; Fatty acid; Acyl-[acyl-carrier protein]; Glycerone; 3-Phospho-D-glycerate; D-Glycerate; Phosphatidate; Triacylglycerol; D-Glyceraldehyde; 2-Phospho-D-glycerate; 1,2-Diacyl-sn-glycerol; 1-Acyl-sn-glycerol 3-phosphate; 3-Hydroxypropanal; 1-Acylglycerol; Acyl phosphate; Propane-1,3-diol; 1,2-Diacyl-3-beta-D-galactosyl-sn-glycerol; 3-D-Glucosyl-1,2-diacylglycerol; 2-Acyl-3-O-(beta-D-galactosyl)-sn-glycerol; 1,2-Diacyl-3-[3-(alpha-D-N-acetylneuraminyl)-beta-D-galactosyl]-sn-glycerol; 3-beta-D-Galactosyl-sn-glycerol; Digalactosyl-diacylglycerol; Acyl1-monogalactosyl-diacylglycerol; Diglucosyldiacylglycerol; Glycerophosphoglycoglycerolipid; Lipoteichoic acid; 1,2-Diacyl-3-alpha-D-glucosyl-sn-glycerol; alpha-Kojibiosyldiacylglycerol; UDP-6-sulfoquinovose; Sulfoquinovosyldiacylglycerol; Glycerophosphoglycoglycerolipid; Lipoteichoic acid; 1,2-Diacyl-3-O-[beta-D-galactosyl-(1->6)-beta-D-galactosyl]-sn-glycerol

Related pathways
Glycolysis / Gluconeogenesis; Glycerophospholipid metabolism
